Terpenoid backbone biosynthesis - Sphingobacterium sp. 21
KEGG pathway shg00900
Organism: Sphingobacterium sp. 21 (Prokaryotes > Bacteria > Bacteroidota > Sphingobacterium)
Derived from the reference map by orthology, which does not show that the pathway is active here.
Class: Metabolism > Metabolism of terpenoids and polyketides

## C5 isoprenoid biosynthesis, non-mevalonate pathway (module M00096, complete in this genome)
1) D-Glyceraldehyde 3-phosphate + Pyruvate <=> 1-Deoxy-D-xylulose 5-phosphate. Pyruvate + D-Glyceraldehyde 3-phosphate <=> 1-Deoxy-D-xylulose 5-phosphate + CO2 (R05636, EC 2.2.1.7). Catalysed by 1-deoxy-D-xylulose-5-phosphate synthase: Sph21_1133.
2) 1-Deoxy-D-xylulose 5-phosphate => 2-C-Methyl-D-erythritol 4-phosphate. 2-C-Methyl-D-erythritol 4-phosphate + NADP+ <=> 1-Deoxy-D-xylulose 5-phosphate + NADPH + H+ (R05688, EC 1.1.1.267). Catalysed by 1-deoxy-D-xylulose-5-phosphate reductoisomerase: Sph21_2919.
3) 2-C-Methyl-D-erythritol 4-phosphate => 4-(Cytidine 5'-diphospho)-2-C-methyl-D-erythritol. 2-C-Methyl-D-erythritol 4-phosphate + CTP <=> 4-(Cytidine 5'-diphospho)-2-C-methyl-D-erythritol + Diphosphate (R05633, EC 2.7.7.60). Catalysed by 2-C-methyl-D-erythritol 4-phosphate cytidylyltransferase: Sph21_3992.
4) 4-(Cytidine 5'-diphospho)-2-C-methyl-D-erythritol => 2-Phospho-4-(cytidine 5'-diphospho)-2-C-methyl-D-erythritol. 4-(Cytidine 5'-diphospho)-2-C-methyl-D-erythritol + ATP <=> 2-Phospho-4-(cytidine 5'-diphospho)-2-C-methyl-D-erythritol + ADP (R05634, EC 2.7.1.148). Catalysed by 4-diphosphocytidyl-2-C-methyl-D-erythritol kinase: Sph21_2977.
5) 2-Phospho-4-(cytidine 5'-diphospho)-2-C-methyl-D-erythritol => 2-C-Methyl-D-erythritol 2,4-cyclodiphosphate. 2-Phospho-4-(cytidine 5'-diphospho)-2-C-methyl-D-erythritol <=> 2-C-Methyl-D-erythritol 2,4-cyclodiphosphate + CMP (R05637, EC 4.6.1.12). Catalysed by 2-C-methyl-D-erythritol 2,4-cyclodiphosphate synthase: Sph21_1631.
6) 2-C-Methyl-D-erythritol 2,4-cyclodiphosphate => 1-Hydroxy-2-methyl-2-butenyl 4-diphosphate. 2-C-Methyl-D-erythritol 2,4-cyclodiphosphate + 2 Reduced ferredoxin <=> 1-Hydroxy-2-methyl-2-butenyl 4-diphosphate + H2O + 2 Oxidized ferredoxin (R08689, EC 1.17.7.1). Catalysed by (E)-4-hydroxy-3-methylbut-2-enyl-diphosphate synthase: Sph21_2204. Alternatively: 1-Hydroxy-2-methyl-2-butenyl 4-diphosphate + H2O + Oxidized flavodoxin <=> 2-C-Methyl-D-erythritol 2,4-cyclodiphosphate + Reduced flavodoxin (R10859, EC 1.17.7.3). Catalysed by (E)-4-hydroxy-3-methylbut-2-enyl-diphosphate synthase: Sph21_2204.
7) 1-Hydroxy-2-methyl-2-butenyl 4-diphosphate => Isopentenyl diphosphate. 1-Hydroxy-2-methyl-2-butenyl 4-diphosphate + 2 Reduced ferredoxin + 2 H+ <=> Isopentenyl diphosphate + 2 Oxidized ferredoxin + H2O (R05884, EC 1.17.7.4). Catalysed by 4-hydroxy-3-methylbut-2-en-1-yl diphosphate reductase: Sph21_1072.
8) Isopentenyl diphosphate <=> Dimethylallyl diphosphate (R01123, EC 5.3.3.2). Catalysed by isopentenyl-diphosphate Delta-isomerase: Sph21_3638.

## C10-C20 isoprenoid biosynthesis, bacteria (module M00364, complete in this genome)
1) Dimethylallyl diphosphate + Isopentenyl diphosphate => Geranyl diphosphate. Dimethylallyl diphosphate + Isopentenyl diphosphate <=> Diphosphate + Geranyl diphosphate (R01658, EC 2.5.1.1). Catalysed by geranylgeranyl diphosphate synthase, type II: Sph21_3092.
2) Geranyl diphosphate + Isopentenyl diphosphate => trans,trans-Farnesyl diphosphate. Geranyl diphosphate + Isopentenyl diphosphate <=> Diphosphate + trans,trans-Farnesyl diphosphate (R02003, EC 2.5.1.10). Catalysed by geranylgeranyl diphosphate synthase, type II: Sph21_3092.
3) trans,trans-Farnesyl diphosphate + Isopentenyl diphosphate => Geranylgeranyl diphosphate. trans,trans-Farnesyl diphosphate + Isopentenyl diphosphate <=> Diphosphate + Geranylgeranyl diphosphate (R02061, EC 2.5.1.29). Catalysed by geranylgeranyl diphosphate synthase, type II: Sph21_3092.

## Further reactions
- Acetyl-CoA <=> Acetoacetyl-CoA. 2 Acetyl-CoA <=> CoA + Acetoacetyl-CoA (R00238, EC 2.3.1.9). Catalysed by acetyl-CoA C-acetyltransferase: Sph21_2475.
- trans-Anhydromevalonate 5-phosphate => Isopentenyl phosphate. trans-Anhydromevalonate 5-phosphate <=> Isopentenyl phosphate + CO2 (R12895, EC 4.1.1.126). Catalysed by flavin prenyltransferase: Sph21_5119.
- 1-Hydroxy-2-methyl-2-butenyl 4-diphosphate => Dimethylallyl diphosphate. Dimethylallyl diphosphate + 2 Oxidized ferredoxin + H2O <=> 1-Hydroxy-2-methyl-2-butenyl 4-diphosphate + 2 Reduced ferredoxin + 2 H+ (R08210, EC 1.17.7.4). Catalysed by 4-hydroxy-3-methylbut-2-en-1-yl diphosphate reductase: Sph21_1072.
- trans,trans-Farnesyl diphosphate => di-trans,poly-cis-Undecaprenyl diphosphate. trans,trans-Farnesyl diphosphate + 8 Isopentenyl diphosphate <=> di-trans,poly-cis-Undecaprenyl diphosphate + 8 Diphosphate (R06447, EC 2.5.1.31). Catalysed by undecaprenyl diphosphate synthase: Sph21_5202.
- trans,trans-Farnesyl diphosphate => all-trans-Octaprenyl diphosphate. trans,trans-Farnesyl diphosphate + 5 Isopentenyl diphosphate <=> all-trans-Octaprenyl diphosphate + 5 Diphosphate (R09248, EC 2.5.1.90). Catalysed by octaprenyl-diphosphate synthase: Sph21_1116.

## Modules complete in this genome
- C10-C20 isoprenoid biosynthesis, bacteria (M00364)
- C5 isoprenoid biosynthesis, non-mevalonate pathway (M00096)
